One subsystem of Automatically generated model for Zebrafish-Brain-wt - Zebrafish-Brain-wt (SimonLammmm/ad-pd-retinoid), a genome-scale metabolic model of an organism or community that the file does not name: 19 reactions.
The model file names no subsystems; reactions are grouped by the subsystem or pathway that their identifiers have in BiGG, VMH, KEGG or MetaCyc, so a group may be only a fragment of its pathway.

1. (S)-malate:NAD+ oxidoreductase [cytosol], EC 1.1.1.37
   Nicotinamide adenine dinucleotide + L-Malate ⇌ Nicotinamide adenine dinucleotide - reduced + Oxaloacetate + proton  (cytoplasm)

2. ITP:oxaloacetate carboxy-lyase (adding ITP; phosphoenolpyruvate-forming); [cytosol], EC 4.1.1.32
   Oxaloacetate + ITP → CO2 + Phosphoenolpyruvate + IDP  (cytoplasm)

3. (S)-malate:NAD+ oxidoreductase [mitochondria], EC 1.1.1.37
   Nicotinamide adenine dinucleotide + L-Malate ⇌ Nicotinamide adenine dinucleotide - reduced + Oxaloacetate + H+  (mitochondrial matrix)

4. acetyl-CoA:oxaloacetate C-acetyltransferase (thioester-hydrolysing) [mitochondria], EC 2.3.3.1
   H2O + Acetyl-CoA + Oxaloacetate → Coenzyme A + Citrate  (mitochondrial matrix)

5. citrate hydroxymutase [mitochondria], EC 4.2.1.3
   Citrate ⇌ Isocitrate  (mitochondrial matrix)

6. Isocitrate:NAD+ oxidoreductase (decarboxylating) [mitochondria], EC 1.1.1.41
   Nicotinamide adenine dinucleotide + Isocitrate → Nicotinamide adenine dinucleotide - reduced + CO2 + 2-Oxoglutarate + H+  (mitochondrial matrix)

7. 2-Oxoglutarate dehydrogenase complex [mitochondria], EC 2.3.1.61, 1.8.1.4, 1.2.4.2
   Nicotinamide adenine dinucleotide + Coenzyme A + 2-Oxoglutarate → Nicotinamide adenine dinucleotide - reduced + CO2 + H+ + Succinyl-CoA  (mitochondrial matrix)

8. Succinate:CoA ligase (GDP-forming) [mitochondria], EC 6.2.1.4
   Coenzyme A + Succinate + GTP ⇌ Phosphate + GDP + Succinyl-CoA  (mitochondrial matrix)

9. Succinate:CoA ligase (IDP-forming) [mitochondria], EC 6.2.1.4
   Coenzyme A + Succinate + ITP ⇌ Phosphate + Succinyl-CoA + IDP  (mitochondrial matrix)

10. acetyl-CoA:oxaloacetate C-acetyltransferase [(pro-S)-carboxymethyl-forming, ADP-phosphorylating] [cytosol], EC 2.3.3.8
   ATP + Coenzyme A + Citrate → ADP + Phosphate + Acetyl-CoA + Oxaloacetate  (cytoplasm)

11. Succinate:CoA ligase (ADP-forming) [mitochondria], EC 6.2.1.5
   ATP + Coenzyme A + Succinate → ADP + Phosphate + Succinyl-CoA  (mitochondrial matrix)

12. Succinate:(acceptor) oxidoreductase [mitochondria], EC 1.3.5.1
   Flavin adenine dinucleotide oxidized + Succinate ⇌ Fumarate + Flavin adenine dinucleotide reduced  (mitochondrial matrix)

13. (S)-malate hydro-lyase (fumarate-forming) [mitochondria], EC 4.2.1.2
   L-Malate ⇌ H2O + Fumarate  (mitochondrial matrix)

14. (S)-malate hydro-lyase (fumarate-forming) [cytosol], EC 4.2.1.2
   L-Malate ⇌ H2O + Fumarate  (cytoplasm)

15. citrate hydroxymutase [cytosol], EC 4.2.1.3
   Citrate ⇌ Isocitrate  (cytoplasm)

16. Isocitrate:NADP+ oxidoreductase (decarboxylating) [cytosol], EC 1.1.1.42
   Nicotinamide adenine dinucleotide phosphate + Isocitrate → Nicotinamide adenine dinucleotide phosphate - reduced + CO2 + 2-Oxoglutarate + proton  (cytoplasm)

17. isocitrate hydro-lyase (cis-aconitate-forming) [cytosol], EC 4.2.1.3
   H2O + Cis-Aconitate ⇌ Isocitrate  (cytoplasm)

18. citrate hydro-lyase (cis-aconitate-forming) [cytosol], EC 4.2.1.3
   Citrate ⇌ H2O + Cis-Aconitate  (cytoplasm)

19. Succinate:ubiquinone oxidoreductase [mitochondrial inner membrane], EC 1.3.5.1, 1.3.99.1
   Succinate + Ubiquinone → Fumarate + Ubiquinol  (mitochondrial matrix)

Subsystem: Citric Acid Cycle